One subsystem of Serinicoccus-marinus (paromita98/RECONSTRUCTION-OF-GENOME-SCALE-METABOLIC-MODEL), a genome-scale metabolic model of Serinicoccus marinus: 4 reactions and 1 gene.

reaction | equation | compartment | EC | gene rule | PMID
L-Alanine:2-oxoglutarate aminotransferase | 2-Oxoglutarate + L-Alanine ⇌ Pyruvate + L-Glutamate | cytosol | 2.6.1.2 | NZ_CP043808_1_2349174_2350388 | -
pyruvate ferredoxin oxidoreductase | H+ + CO2 + Acetyl-CoA + 2 Reducedferredoxin ⇌ Pyruvate + CoA + 2 Oxidizedferredoxin | cytosol | 1.2.7.1, 1.2.7.2 | - | -
PDH2 | 2 H+ + Pyruvate + CoA + FMN → CO2 + Acetyl-CoA + FMNH2 | cytosol | 1.2.7.1, 1.2.7.2 | - | -
2-oxobutanoate:ferredoxin 2-oxidoreductase (CoA-propionylating) | CoA + 2-Oxobutyrate + 2 Oxidizedferredoxin → H+ + CO2 + Propionyl-CoA + 2 Reducedferredoxin | cytosol | 1.2.7.1, 1.2.7.2 | - | -

Subsystem: PWY-8189